Glycine and Serine Metabolism in Homo sapiens
Subsystem of SK_MEL_28_Zielinski_2017_core (PhysiCelldFBA/dfba_sbml_models), a genome-scale metabolic model of Homo sapiens. It holds 4 reactions and 5 genes.
The model file names no subsystems; reactions are grouped by the subsystem or pathway that their identifiers have in BiGG, VMH, KEGG or MetaCyc, so a group may be only a fragment of its pathway.

- 3-Phospho-D-glycerate + NAD+ -> 3-Phosphohydroxypyruvate + H+ + NADH in the cytosol. phosphoglycerate dehydrogenase (EC 1.1.1.95), encoded by PHGDH.
- 3-Phosphohydroxypyruvate + L-Glutamate -> 2-Oxoglutarate + H+ + O-Phospho-L-serine in the cytosol. Phosphoserine transaminase (EC 2.6.1.52), encoded by PSAT1 or PSAT1.
- H+ + H2O + O-Phospho-L-serine -> Phosphate + L-Serine in the cytosol. PSP L (EC 3.1.3.3), encoded by PSPHP1 or PSPH.
- L-Serine + 5,6,7,8-Tetrahydrofolate <-> Glycine + H2O + 5,10-Methylenetetrahydrofolate in the cytosol. glycine hydroxymethyltransferase, reversible (EC 2.1.2.1), encoded by SHMT1 or SHMT1.